lipoate biosynthesis and incorporation (yeast) in an organism or community that the file does not name
Subsystem of Generated from BioCyc Pathway/Genome Database (SystemsBioinformatics/pub-data), a genome-scale metabolic model of an organism or community that the file does not name. It holds 3 reactions and 1 gene.
The model file names no subsystems; reactions are grouped by the subsystem or pathway that their identifiers have in BiGG, VMH, KEGG or MetaCyc, so a group may be only a fragment of its pathway.

reaction | equation | compartment | EC | gene rule | PMID
RXN-14957 | a [pyruvate dehydrogenase E2 protein] N6-octanoyl-L-lysine + 2 a reduced [2Fe-2S] ferredoxin + 2 a sulfurated + 2 S-adenosyl-L-methionine ⇌ 2 an oxidized [2Fe-2S] ferredoxin + a [pyruvate dehydrogenase E2 protein] N6-lipoyl-L-lysine + 2 an unsulfurated + 2 5'-deoxyadenosine + 2 L-methionine | CCO-CYTOSOL | 2.8.1.8 | BP0106 | -
RXN-14950 | a [glycine-cleavage complex H protein] N6-octanoyl-L-lysine + 2 a reduced [2Fe-2S] ferredoxin + 2 a sulfurated + 2 S-adenosyl-L-methionine ⇌ 2 an oxidized [2Fe-2S] ferredoxin + 2 an unsulfurated + 2 5'-deoxyadenosine + 2 L-methionine + a [glycine-cleavage complex H protein] N6-lipoyl-L-lysine | CCO-CYTOSOL | 2.8.1.8 | BP0106 | -
RXN-14959 | a [2-oxoglutarate-dehydrogenase E2 protein] N6-octanoyl-L-lysine + 2 a reduced [2Fe-2S] ferredoxin + 2 a sulfurated + 2 S-adenosyl-L-methionine ⇌ 2 an oxidized [2Fe-2S] ferredoxin + a [2-oxoglutarate dehydrogenase E2 protein] N6-lipoyl-L-lysine + 2 an unsulfurated + 2 5'-deoxyadenosine + 2 L-methionine | CCO-CYTOSOL | 2.8.1.8 | BP0106 | -